# Cardiolipin Biosynthesis CL(10:0/i-19:0/i-19:0/21:0) (PW183941)

Organism: Homo sapiens
Category: Metabolic

## Summary
Cardiolipin (CL) is an important component of the inner mitochondrial membrane where it constitutes about 20% of the total lipid composition. It is essential for the optimal function of numerous enzymes that are involved in mitochondrial energy metabolism (Wikipedia). Cardiolipin biosynthesis occurs mainly in the mitochondria, but there also exists an alternative synthesis route for CDP-diacylglycerol that takes place in the endoplasmic reticulum. This second route may supplement this pathway. All membrane-localized enzymes are coloured dark green in the image. First, dihydroxyacetone phosphate (or glycerone phosphate) from glycolysis is used by the cytosolic enzyme glycerol-3-phosphate dehydrogenase [NAD(+)] to synthesize sn-glycerol 3-phosphate. Second, the mitochondrial outer membrane enzyme glycerol-3-phosphate acyltransferase esterifies an acyl-group to the sn-1 position of sn-glycerol 3-phosphate to form 1-acyl-sn-glycerol 3-phosphate (lysophosphatidic acid or LPA). Third, the enzyme 1-acyl-sn-glycerol-3-phosphate acyltransferase converts LPA into phosphatidic acid (PA or 1,2-diacyl-sn-glycerol 3-phosphate) by esterifying an acyl-group to the sn-2 position of the glycerol backbone. PA is then transferred to the inner mitochondrial membrane to continue cardiolipin synthesis. Fourth, magnesium-dependent phosphatidate cytidylyltransferase catalyzes the conversion of PA into CDP-diacylglycerol. Fifth, CDP-diacylglycerol--glycerol-3-phosphate 3-phosphatidyltransferase synthesizes phosphatidylglycerophosphate (PGP). Sixth, phosphatidylglycerophosphatase and protein-tyrosine phosphatase dephosphorylates PGP to form phosphatidylglycerol (PG). Last, cardiolipin synthase catalyzes the synthesis of cardiolipin by transferring a phosphatidyl group from a second CDP-diacylglycerol to PG. It requires a divalent metal cation cofactor.

## References
PMID 16678169, PMID 21173190, PMID 22409430, PMID 16460752